One subsystem of Lactobacillus reuteri strain 103o (Tjmoutinho/Lactobacillus), a genome-scale metabolic model of Limosilactobacillus reuteri: 9 reactions and 6 genes.
The model file names no subsystems; reactions are grouped by the subsystem or pathway that their identifiers have in BiGG, VMH, KEGG or MetaCyc, so a group may be only a fragment of its pathway.

- NADP + 5-10-Methylenetetrahydrofolate <=> NADPH + 5-10-Methenyltetrahydrofolate in the cytosol. 5,10-methylenetetrahydrofolate:NADP+ oxidoreductase (EC 1.5.1.5), encoded by 1598_._346_._peg_._1818 and 1598_._346_._peg_._1818.
- H2O + 5-10-Methenyltetrahydrofolate <=> H+ + 10-Formyltetrahydrofolate in the cytosol. 5,10-Methenyltetrahydrofolate 5-hydrolase(decyclizing) (EC 3.5.4.9), encoded by 1598_._346_._peg_._1368 or (1598_._346_._peg_._1818 and 1598_._346_._peg_._1818).
- ATP + Formate + Tetrahydrofolate <=> ADP + Phosphate + 10-Formyltetrahydrofolate in the cytosol. Formate:tetrahydrofolate ligase (ADP-forming) (EC 6.3.4.3), encoded by 1598_._346_._peg_._1368.
- 2 H+ + Tetrahydrofolate + N-Formyl-GAR <=> H2O + 5-10-Methenyltetrahydrofolate + GAR in the cytosol. rxn03005 (EC 2.1.2.2), encoded by 1598_._346_._peg_._1356.
- H2O + 5-10-Methenyltetrahydrofolate <=> H+ + 5-Formyltetrahydrofolate in the cytosol. S-Aminomethyldihydrolipoylprotein:(6S)-tetrahydrofolate aminomethyltransferase (ammonia-forming) (EC 2.1.2.10), encoded by 1598_._346_._peg_._1356.
- L-Glutamate + 5-Formyltetrahydrofolate <=> H+ + Tetrahydrofolate + N-Formyl-L-glutamate in the cytosol. 5-Formyltetrahydrofolate:L-glutamate N-formiminotransferase (EC 2.1.2.5), encoded by 1598_._346_._peg_._1830.
- NADP + Tetrahydrofolate <=> NADPH + H+ + Dihydrofolate in the cytosol. 5,6,7,8-Tetrahydrofolate:NADP+ oxidoreductase (EC 1.5.1.3), encoded by 1598_._346_._peg_._1282.
- NADP + Dihydrofolate <=> NADPH + H+ + Folate in the cytosol. Dihydrofolate:NADP+ oxidoreductase (EC 1.5.1.3), encoded by 1598_._346_._peg_._1282.
- ATP + 5-Formyltetrahydrofolate => ADP + Phosphate + 5-10-Methenyltetrahydrofolate in the cytosol. 5-Formyltetrahydrofolate cyclo-ligase (ADP-forming) (EC 6.3.3.2), encoded by 1598_._346_._peg_._28.

Subsystem: One carbon pool by folate